A KEGG organism pathway
Organism: Mariniflexile litorale (Prokaryotes > Bacteria > Bacteroidota > Mariniflexile)
Projected from a reference pathway through KEGG orthologs, so not all of it need apply to this organism.
Only part of this genome's gene assignments is listed here. (part 2 of 2)

Further reactions:
  Glycolate <=> Glyoxylate. Glycolate + NAD+ <=> Glyoxylate + NADH + H+ (R00717, EC 1.1.1.29). Catalysed by glycerate dehydrogenase: QLS71_001740.
  Succinate + 2-Hydroxy-2,4-pentadienoate <=> 2-Hydroxy-6-oxonona-2,4-diene-1,9-dioate. 2-Hydroxy-2,4-pentadienoate + Succinate <=> 2-Hydroxy-6-oxonona-2,4-diene-1,9-dioate + H2O (R02603, EC 3.7.1.14). Catalysed by 2-hydroxy-6-oxonona-2,4-dienedioate hydrolase: QLS71_010500.
  Fumarate + Acetoacetate <=> 4-Fumarylacetoacetate. Acetoacetate + Fumarate <=> 4-Fumarylacetoacetate + H2O (R01364, EC 3.7.1.2). Catalysed by fumarylacetoacetase: fahA (QLS71_000050).
  Pyruvate <=> Phosphoenolpyruvate. ATP + Pyruvate <=> ADP + Phosphoenolpyruvate (R00200, EC 2.7.1.40). Catalysed by pyruvate kinase: pyk (QLS71_007665).
  Pyruvate <=> Acetyl-CoA. Pyruvate + CoA + NAD+ <=> Acetyl-CoA + CO2 + NADH + H+ (R00209, EC 1.2.1.104). Catalysed by pyruvate dehydrogenase E1 component subunit alpha: pdhA (QLS71_009960); pyruvate dehydrogenase E1 component subunit beta: QLS71_004750; dihydrolipoyl dehydrogenase: lpdA (QLS71_017240), lpdA (QLS71_017730); pyruvate dehydrogenase E2 component (dihydrolipoyllysine-residue acetyltransferase): QLS71_009965.
  Succinate semialdehyde <=> Succinate. Succinate semialdehyde + NAD+ + H2O <=> Succinate + NADH + H+ (R00713, EC 1.2.1.16). Catalysed by succinate-semialdehyde dehydrogenase / glutarate-semialdehyde dehydrogenase: QLS71_012340, QLS71_016115, QLS71_016280.
  Succinate semialdehyde <=> Succinate. Succinate semialdehyde + NADP+ + H2O <=> Succinate + NADPH + H+ (R00714, EC 1.2.1.16, 1.2.1.79). Catalysed by succinate-semialdehyde dehydrogenase / glutarate-semialdehyde dehydrogenase: QLS71_012340, QLS71_016115, QLS71_016280.
  (S)-3-Hydroxybutanoyl-CoA <=> Acetoacetyl-CoA. (S)-3-Hydroxybutanoyl-CoA + NADP+ <=> Acetoacetyl-CoA + NADPH + H+ (R01976, EC 1.1.1.157). Catalysed by 3-hydroxybutyryl-CoA dehydrogenase: QLS71_017270.
  L-Glutamate <=> L-Glutamine. 2 L-Glutamate + NADP+ <=> L-Glutamine + 2-Oxoglutarate + NADPH + H+ (R00114, EC 1.4.1.13). Catalysed by glutamate synthase (NADPH) large chain: gltB; glutamate synthase (NADPH) small chain: QLS71_008165.
  2-Oxoglutarate <=> Succinyl-CoA. 2-Oxoglutarate + CoA + NAD+ <=> Succinyl-CoA + CO2 + NADH + H+ (R08549, EC 1.2.1.105). Catalysed by 2-oxoglutarate dehydrogenase E1 component: QLS71_008540; dihydrolipoyl dehydrogenase: lpdA; 2-oxoglutarate dehydrogenase E2 component (dihydrolipoamide succinyltransferase): odhB (QLS71_008545), QLS71_012850.
  L-Glutamate <=> L-Glutamyl-tRNA(Glu). tRNA(Glu) + L-Glutamate + ATP <=> L-Glutamyl-tRNA(Glu) + Diphosphate + AMP (R05578, EC 6.1.1.17). Catalysed by glutamyl-tRNA synthetase: gltX (QLS71_006990).
  L-Glutamyl-tRNA(Glu) <=> (S)-4-Amino-5-oxopentanoate. L-Glutamyl-tRNA(Glu) + NADPH + H+ <=> (S)-4-Amino-5-oxopentanoate + tRNA(Glu) + NADP+ (R04109, EC 1.2.1.70). Catalysed by glutamyl-tRNA reductase: hemA (QLS71_006430).
  (S)-4-Amino-5-oxopentanoate <=> 5-Aminolevulinate. 5-Aminolevulinate <=> (S)-4-Amino-5-oxopentanoate (R02272, EC 5.4.3.8). Catalysed by glutamate-1-semialdehyde 2,1-aminomutase: QLS71_006855, hemL (QLS71_010265).
  5-Aminolevulinate <=> Porphobilinogen. 2 5-Aminolevulinate <=> Porphobilinogen + 2 H2O (R00036, EC 4.2.1.24). Catalysed by porphobilinogen synthase: hemB (QLS71_006480).
  Porphobilinogen <=> Hydroxymethylbilane. 4 Porphobilinogen + H2O <=> Hydroxymethylbilane + 4 Ammonia (R00084, EC 2.5.1.61). Catalysed by hydroxymethylbilane synthase: hemC (QLS71_006435).
  Hydroxymethylbilane <=> Uroporphyrinogen III. Hydroxymethylbilane <=> Uroporphyrinogen III + H2O (R03165, EC 4.2.1.75). Catalysed by uroporphyrinogen-III synthase: QLS71_005310.
  Uroporphyrinogen III <=> Precorrin 2. 2 S-Adenosyl-L-methionine + Uroporphyrinogen III <=> 2 S-Adenosyl-L-homocysteine + Precorrin 2 (R03194, EC 2.1.1.107). Catalysed by uroporphyrin-III C-methyltransferase: cobA (QLS71_004530).
  3-Phospho-D-glycerate <=> 3-Phosphonooxypyruvate. 3-Phospho-D-glycerate + NAD+ <=> 3-Phosphonooxypyruvate + NADH + H+ (R01513, EC 1.1.1.95). Catalysed by D-3-phosphoglycerate dehydrogenase / 2-oxoglutarate reductase: QLS71_008080, QLS71_013380.
  D-Glyceraldehyde 3-phosphate <=> 3-Phospho-D-glycerate. D-Glyceraldehyde 3-phosphate + NADP+ + H2O <=> 3-Phospho-D-glycerate + NADPH + H+ (R01058, EC 1.2.1.9). Catalysed by glyceraldehyde-3-phosphate dehydrogenase (NADP+): QLS71_004735.
  D-Ribose 5-phosphate <=> 5-Phospho-alpha-D-ribose 1-diphosphate. ATP + D-Ribose 5-phosphate <=> AMP + 5-Phospho-alpha-D-ribose 1-diphosphate (R01049, EC 2.7.6.1). Catalysed by ribose-phosphate pyrophosphokinase: QLS71_008025.
  Glutaconyl-1-CoA <=> Crotonoyl-CoA. Glutaconyl-1-CoA <=> Crotonoyl-CoA + CO2 (R03028, EC 1.3.8.6, 7.2.4.5). Catalysed by carboxybiotin decarboxylase: QLS71_009770; glutaconyl-CoA/methylmalonyl-CoA decarboxylase subunit gamma: QLS71_009765.
  L-Serine <=> O-Acetyl-L-serine. L-Serine + Acetyl-CoA <=> O-Acetyl-L-serine + CoA (R00586, EC 2.3.1.30). Catalysed by serine O-acetyltransferase: epsC (QLS71_004515).
  L-Serine <=> 5,10-Methylenetetrahydromethanopterin. L-Serine + 5,6,7,8-Tetrahydromethanopterin <=> 5,10-Methylenetetrahydromethanopterin + Glycine + H2O (R09099, EC 2.1.2.1). Catalysed by glycine hydroxymethyltransferase: glyA.
  2-Phospho-D-glycerate <=> 3-Phospho-D-glycerate (R01518, EC 5.4.2.12). Catalysed by 2,3-bisphosphoglycerate-independent phosphoglycerate mutase: gpmI (QLS71_003800).
  alpha-D-Glucose 6-phosphate <=> beta-D-Fructose 6-phosphate (R02740, EC 5.3.1.9). Catalysed by glucose-6-phosphate isomerase: pgi.
  3,4-Dihydroxybenzoate <=> 3-Carboxy-cis,cis-muconate. 3,4-Dihydroxybenzoate + Oxygen <=> 3-Carboxy-cis,cis-muconate (R01631, EC 1.13.11.3). Catalysed by protocatechuate 3,4-dioxygenase, alpha subunit: QLS71_015975.
  2,3-Dihydroxytoluene <=> 2-Hydroxy-6-keto-2,4-heptadienoate. 2,3-Dihydroxytoluene + Oxygen <=> 2-Hydroxy-6-keto-2,4-heptadienoate (R04089, EC 1.13.11.2). Catalysed by catechol 2,3-dioxygenase: QLS71_006380.
  L-Aspartate 4-semialdehyde <=> (2S,4S)-4-Hydroxy-2,3,4,5-tetrahydrodipicolinate. L-Aspartate 4-semialdehyde + Pyruvate <=> (2S,4S)-4-Hydroxy-2,3,4,5-tetrahydrodipicolinate + H2O (R10147, EC 4.3.3.7). Catalysed by 4-hydroxy-tetrahydrodipicolinate synthase: QLS71_009190, QLS71_010420, dapA (QLS71_019130).
  3-Hydroxypimeloyl-CoA <=> 3-Oxopimeloyl-CoA. 3-Hydroxypimeloyl-CoA + NAD+ <=> 3-Oxopimeloyl-CoA + NADH + H+ (R05305, EC 1.1.1.35). Catalysed by 3-hydroxyacyl-CoA dehydrogenase: QLS71_011090.
  3-Oxopimeloyl-CoA <=> Glutaryl-CoA. 3-Oxopimeloyl-CoA + CoA <=> Glutaryl-CoA + Acetyl-CoA (R05586, EC 2.3.1.16). Catalysed by acetyl-CoA acyltransferase: QLS71_011085.
  Ammonia <=> L-Glutamine. ATP + L-Glutamate + Ammonia <=> ADP + Orthophosphate + L-Glutamine (R00253, EC 6.3.1.2). Catalysed by glutamine synthetase: QLS71_011180, QLS71_011185.
  3'-Phosphoadenylyl sulfate <=> Adenylyl sulfate. 3'-Phosphoadenylyl sulfate + H2O <=> Adenylyl sulfate + Orthophosphate (R00508, EC 3.1.3.7). Catalysed by 3'(2'), 5'-bisphosphate nucleotidase: cysQ (QLS71_002680), cysQ (QLS71_012960); bifunctional oligoribonuclease and PAP phosphatase NrnA: QLS71_003280.
  O-Succinyl-L-homoserine + Hydrogen sulfide <=> L-Homocysteine + Succinate (R01288, EC 2.5.1.-). Catalysed by O-succinylhomoserine sulfhydrylase: QLS71_004565.
  Hydrogen sulfide <=> Polysulfide. n Hydrogen sulfide + n Quinone <=> Polysulfide + n Hydroquinone (R10152, EC 1.8.5.4). Catalysed by sulfide:quinone oxidoreductase: QLS71_000560.
  Thiosulfate <=> Sulfite. Thiosulfate + Cyanide ion <=> Sulfite + Thiocyanate (R01931, EC 2.8.1.1). Catalysed by thiosulfate/3-mercaptopyruvate sulfurtransferase: QLS71_014685.
  UDP-glucose <=> UDP-glucuronate. UDP-glucose + H2O + 2 NAD+ <=> UDP-glucuronate + 2 NADH + 2 H+ (R00286, EC 1.1.1.22). Catalysed by UDPglucose 6-dehydrogenase: QLS71_002705, QLS71_016750.
  O-Phospho-L-serine <=> L-Serine. O-Phospho-L-serine + H2O <=> L-Serine + Orthophosphate (R00582, EC 3.1.3.3). Catalysed by phosphoserine phosphatase: serB (QLS71_015540).
  D-Fructose 1-phosphate <=> Glycerone phosphate. D-Fructose 1-phosphate <=> Glycerone phosphate + D-Glyceraldehyde (R02568, EC 4.1.2.13). Catalysed by fructose-bisphosphate aldolase, class II: fbaA.
  D-Glucose 1-phosphate <=> alpha-D-Glucose. D-Glucose 1-phosphate + H2O <=> alpha-D-Glucose + Orthophosphate (R00947, EC 3.1.3.10). Catalysed by glucose-1-phosphatase: QLS71_019185.
  alpha-D-Glucose <=> beta-D-Glucose (R01602, EC 5.1.3.3). Catalysed by aldose 1-epimerase: QLS71_007585, QLS71_014760.
  D-Glucono-1,5-lactone <=> D-Gluconic acid. D-Glucono-1,5-lactone + H2O <=> D-Gluconic acid (R01519, EC 3.1.1.17). Catalysed by gluconolactonase: QLS71_015485.
  D-Glucose 1-phosphate <=> alpha-D-Glucose 6-phosphate (R00959, EC 5.4.2.2). Catalysed by phosphoglucomutase: QLS71_002055.
  D-Glucuronate <=> D-Fructuronate (R01482, EC 5.3.1.12). Catalysed by glucuronate isomerase: uxaC.
  Pyridoxamine <=> Pyridoxal. Pyridoxamine + H2O + Oxygen <=> Pyridoxal + Ammonia + Hydrogen peroxide (R01710, EC 1.4.3.5). Catalysed by pyridoxamine 5'-phosphate oxidase: pdxH (QLS71_015795).
  Pyridoxine <=> Pyridoxal. Pyridoxine + Oxygen <=> Pyridoxal + Hydrogen peroxide (R01711, EC 1.4.3.5). Catalysed by pyridoxamine 5'-phosphate oxidase: pdxH.
  L-Homoserine <=> O-Phospho-L-homoserine. ATP + L-Homoserine <=> ADP + O-Phospho-L-homoserine (R01771, EC 2.7.1.39). Catalysed by homoserine kinase: QLS71_013795.
  O-Phospho-L-homoserine <=> L-Threonine. O-Phospho-L-homoserine + H2O <=> L-Threonine + Orthophosphate (R01466, EC 4.2.3.1). Catalysed by threonine synthase: thrC (QLS71_013790).
  L-Threonine <=> Glycine. L-Threonine <=> Glycine + Acetaldehyde (R00751, EC 4.1.2.48). Catalysed by threonine aldolase: QLS71_017920.
  L-Homoserine <=> L-Aspartate 4-semialdehyde. L-Homoserine + NAD+ <=> L-Aspartate 4-semialdehyde + NADH + H+ (R01773, EC 1.1.1.3). Catalysed by bifunctional aspartokinase / homoserine dehydrogenase 1: thrA.
  L-Homoserine <=> L-Aspartate 4-semialdehyde. L-Homoserine + NADP+ <=> L-Aspartate 4-semialdehyde + NADPH + H+ (R01775, EC 1.1.1.3). Catalysed by bifunctional aspartokinase / homoserine dehydrogenase 1: thrA.
  Pectin <=> Pectate. Pectin + n H2O <=> n Methanol + Pectate (R02362, EC 3.1.1.11). Catalysed by pectinesterase: QLS71_018855.
  4-(4-Deoxy-alpha-D-gluc-4-enuronosyl)-D-galacturonate <=> 5-Dehydro-4-deoxy-D-glucuronate. 4-(4-Deoxy-alpha-D-gluc-4-enuronosyl)-D-galacturonate <=> 2 5-Dehydro-4-deoxy-D-glucuronate (R04382, EC 4.2.2.6). Catalysed by oligogalacturonide lyase: QLS71_008965.
  L-Rhamnose <=> L-Rhamnulose (R02437, EC 5.3.1.14). Catalysed by L-rhamnose isomerase / sugar isomerase: QLS71_012095.
  epsilon-Caprolactone <=> 6-Hydroxyhexanoic acid. epsilon-Caprolactone + H2O <=> 6-Hydroxyhexanoic acid (R03751, EC 3.1.1.17). Catalysed by gluconolactonase: QLS71_015485.
  LL-2,6-Diaminoheptanedioate <=> meso-2,6-Diaminoheptanedioate (R02735, EC 5.1.1.7). Catalysed by diaminopimelate epimerase: dapF (QLS71_000040).
  meso-2,6-Diaminoheptanedioate <=> L-Lysine. meso-2,6-Diaminoheptanedioate <=> L-Lysine + CO2 (R00451, EC 4.1.1.20). Catalysed by diaminopimelate decarboxylase: lysA (QLS71_001890).
  L-Fucose <=> L-Fuculose (R03163, EC 5.3.1.25, 5.3.1.3). Catalysed by L-fucose/D-arabinose isomerase: QLS71_010430.
  D-Allose 6-phosphate <=> D-Allulose 6-phosphate (R09030, EC 5.3.1.6). Catalysed by ribose 5-phosphate isomerase B: QLS71_007045.
  3-Hydroxy-3-(4-methylpent-3-en-1-yl)glutaryl-CoA <=> 7-Methyl-3-oxo-6-octenoyl-CoA. 3-Hydroxy-3-(4-methylpent-3-en-1-yl)glutaryl-CoA <=> 7-Methyl-3-oxo-6-octenoyl-CoA + Acetate (R08090, EC 4.1.3.4). Catalysed by hydroxymethylglutaryl-CoA lyase: QLS71_019055.
  7-Methyl-3-oxo-6-octenoyl-CoA <=> 5-Methylhex-4-enoyl-CoA + Acetyl-CoA. 7-Methyl-3-oxo-6-octenoyl-CoA + CoA <=> 5-Methylhex-4-enoyl-CoA + Acetyl-CoA (R08091, EC 2.3.1.16). Catalysed by acetyl-CoA acyltransferase: QLS71_011085.
  5-Methyl-3-oxo-4-hexenoyl-CoA <=> 3-Methylcrotonyl-CoA. 5-Methyl-3-oxo-4-hexenoyl-CoA + CoA <=> 3-Methylcrotonyl-CoA + Acetyl-CoA (R08095, EC 2.3.1.16). Catalysed by acetyl-CoA acyltransferase: QLS71_011085.
  O-Phospho-L-serine <=> 3-Phosphonooxypyruvate. O-Phospho-L-serine + 2-Oxoglutarate <=> 3-Phosphonooxypyruvate + L-Glutamate (R04173, EC 2.6.1.52). Catalysed by phosphoserine aminotransferase: serC (QLS71_013385).
  2,3,4,5-Tetrahydrodipicolinate <=> (2S,4S)-4-Hydroxy-2,3,4,5-tetrahydrodipicolinate. 2,3,4,5-Tetrahydrodipicolinate + NAD+ + H2O <=> (2S,4S)-4-Hydroxy-2,3,4,5-tetrahydrodipicolinate + NADH + H+ (R04198, EC 1.17.1.8). Catalysed by 4-hydroxy-tetrahydrodipicolinate reductase: dapB (QLS71_003190).
  2,3,4,5-Tetrahydrodipicolinate <=> (2S,4S)-4-Hydroxy-2,3,4,5-tetrahydrodipicolinate. 2,3,4,5-Tetrahydrodipicolinate + NADP+ + H2O <=> (2S,4S)-4-Hydroxy-2,3,4,5-tetrahydrodipicolinate + NADPH + H+ (R04199, EC 1.17.1.8). Catalysed by 4-hydroxy-tetrahydrodipicolinate reductase: dapB.
  Protoanemonin <=> cis-Acetylacrylate. Protoanemonin + H2O <=> cis-Acetylacrylate (R05510, EC 3.1.1.45). Catalysed by carboxymethylenebutenolidase: QLS71_010610.
  2,3,4,5-Tetrahydrodipicolinate <=> N-Succinyl-2-L-amino-6-oxoheptanedioate. Succinyl-CoA + 2,3,4,5-Tetrahydrodipicolinate + H2O <=> CoA + N-Succinyl-2-L-amino-6-oxoheptanedioate (R04365, EC 2.3.1.117). Catalysed by 2,3,4,5-tetrahydropyridine-2,6-dicarboxylate N-succinyltransferase: QLS71_001770.
  N-Succinyl-LL-2,6-diaminoheptanedioate <=> N-Succinyl-2-L-amino-6-oxoheptanedioate. N-Succinyl-LL-2,6-diaminoheptanedioate + 2-Oxoglutarate <=> N-Succinyl-2-L-amino-6-oxoheptanedioate + L-Glutamate (R04475, EC 2.6.1.17). Catalysed by acetylornithine/N-succinyldiaminopimelate aminotransferase: QLS71_004640, QLS71_013485.
  cis-4-Carboxymethylenebut-2-en-4-olide <=> 2-Maleylacetate. cis-4-Carboxymethylenebut-2-en-4-olide + H2O <=> 2-Maleylacetate (R03893, EC 3.1.1.45). Catalysed by carboxymethylenebutenolidase: QLS71_010610.
  3-Sulfocatechol <=> 2-Hydroxymuconate. 3-Sulfocatechol + Oxygen + H2O <=> 2-Hydroxymuconate + Sulfite (R07795, EC 1.13.11.2). Catalysed by catechol 2,3-dioxygenase: QLS71_006380.
  Chloroacetaldehyde <=> Chloroacetic acid. Chloroacetaldehyde + NAD+ + H2O <=> Chloroacetic acid + NADH + H+ (R05286, EC 1.2.1.3). Catalysed by aldehyde dehydrogenase (NAD+): QLS71_017110.
  Chloroacetic acid <=> Glycolate. Chloroacetic acid + H2O <=> Glycolate + Hydrochloric acid (R05287, EC 3.8.1.2). Catalysed by 2-haloacid dehalogenase: QLS71_014605.
  trans-3-Chloroallyl aldehyde <=> trans-3-Chloroacrylic acid. trans-3-Chloroallyl aldehyde + H2O <=> trans-3-Chloroacrylic acid + 2 H+ (R05237, EC 1.2.1.3). Catalysed by aldehyde dehydrogenase (NAD+): QLS71_017110.
  cis-3-Chloroallyl aldehyde <=> cis-3-Chloroacrylic acid. cis-3-Chloroallyl aldehyde + H2O <=> cis-3-Chloroacrylic acid + 2 H+ (R05238, EC 1.2.1.3). Catalysed by aldehyde dehydrogenase (NAD+): QLS71_017110.
  3-Vinylcatechol <=> 2-Hydroxy-6-oxoocta-2,4,7-trienoate. 3-Vinylcatechol + Oxygen <=> 2-Hydroxy-6-oxoocta-2,4,7-trienoate (R05404, EC 1.13.11.2). Catalysed by catechol 2,3-dioxygenase: QLS71_006380.
  Benzoylacetyl-CoA <=> Benzoyl-CoA. Benzoylacetyl-CoA + CoA <=> Benzoyl-CoA + Acetyl-CoA (R05506, EC 2.3.1.16). Catalysed by acetyl-CoA acyltransferase: QLS71_011085.
  4-Chlorocatechol <=> 5-Chloro-2-hydroxymuconic semialdehyde. 4-Chlorocatechol + Oxygen <=> 5-Chloro-2-hydroxymuconic semialdehyde (R05406, EC 1.13.11.2). Catalysed by catechol 2,3-dioxygenase: QLS71_006380.
  cis-2-Chloro-4-carboxymethylenebut-2-en-1,4-olide <=> 2-Chloromaleylacetate. cis-2-Chloro-4-carboxymethylenebut-2-en-1,4-olide + H2O <=> 2-Chloromaleylacetate (R05511, EC 3.1.1.45). Catalysed by carboxymethylenebutenolidase: QLS71_010610.
  trans-4-Carboxymethylenebut-2-en-4-olide <=> 2-Maleylacetate. trans-4-Carboxymethylenebut-2-en-4-olide + H2O <=> 2-Maleylacetate (R06838, EC 3.1.1.45). Catalysed by carboxymethylenebutenolidase: QLS71_010610.
  D-Mannonate <=> 2-Dehydro-3-deoxy-D-gluconate. D-Mannonate <=> 2-Dehydro-3-deoxy-D-gluconate + H2O (R05606, EC 4.2.1.8). Catalysed by mannonate dehydratase: uxuA (QLS71_001665), uxuA (QLS71_012070).
  2,5-Dichloro-carboxymethylenebut-2-en-4-olide <=> 2,5-Dichloro-4-oxohex-2-enedioate. 2,5-Dichloro-carboxymethylenebut-2-en-4-olide + H2O <=> 2,5-Dichloro-4-oxohex-2-enedioate (R06835, EC 3.1.1.45). Catalysed by carboxymethylenebutenolidase: QLS71_010610.
  5-Fluoromuconolactone <=> 2-Maleylacetate. 5-Fluoromuconolactone + H2O <=> 2-Maleylacetate + Hydrofluoric acid (R08120, EC 3.1.1.45). Catalysed by carboxymethylenebutenolidase: QLS71_010610.
  4-Fluoromuconolactone <=> 2-Maleylacetate. 4-Fluoromuconolactone + H2O <=> 2-Maleylacetate + Hydrofluoric acid (R08121, EC 3.1.1.45). Catalysed by carboxymethylenebutenolidase: QLS71_010610.
  L-Fucono-1,5-lactone <=> L-Fuconate. L-Fucono-1,5-lactone + H2O <=> L-Fuconate (R10689, EC 3.1.1.120). Catalysed by L-fucono-1,5-lactonase: QLS71_012015.
  2,3,5-Trichlorodienelactone <=> 2,3,5-Trichloromaleylacetate. 2,3,5-Trichlorodienelactone + H2O <=> 2,3,5-Trichloromaleylacetate (R09136, EC 3.1.1.45). Catalysed by carboxymethylenebutenolidase: QLS71_010610.
  3-Chloro-2-methyldienelactone <=> 3-Chloro-2-methylmaleylacetate. 3-Chloro-2-methyldienelactone + H2O <=> 3-Chloro-2-methylmaleylacetate (R09220, EC 3.1.1.45). Catalysed by carboxymethylenebutenolidase: QLS71_010610.
  2-Chloro-5-methyl-cis-dienelactone <=> 2-Chloro-5-methylmaleylacetate. 2-Chloro-5-methyl-cis-dienelactone + H2O <=> 2-Chloro-5-methylmaleylacetate (R09222, EC 3.1.1.45). Catalysed by carboxymethylenebutenolidase: QLS71_010610.
  beta-L-Fucopyranose <=> L-Fucono-1,5-lactone. beta-L-Fucopyranose + NADP+ <=> L-Fucono-1,5-lactone + NADPH + H+ (R13105, EC 1.1.1.435). Catalysed by L-fucose dehydrogenase: QLS71_009585, QLS71_012020.
  3,24-Dioxocholest-4-en-26-oyl-CoA <=> 3-Oxochol-4-en-24-oyl-CoA. 3,24-Dioxocholest-4-en-26-oyl-CoA + CoA <=> 3-Oxochol-4-en-24-oyl-CoA + Propanoyl-CoA (R13467, EC 2.3.1.16). Catalysed by acetyl-CoA acyltransferase: QLS71_011085.
  3,22-Dioxochol-4-en-24-oyl-CoA <=> 3-Oxopregnene-20-carboxyl-CoA. 3,22-Dioxochol-4-en-24-oyl-CoA + CoA <=> 3-Oxopregnene-20-carboxyl-CoA + Acetyl-CoA (R13471, EC 2.3.1.16). Catalysed by acetyl-CoA acyltransferase: QLS71_011085.
  3-[(3aS,4S,5R,7aS)-5-Hydroxy-7a-methyl-1-oxooctahydro-1H-inden-4-yl]-3-oxopropanoyl-CoA <=> (3aS,4S,5R,7aS)-5-Hydroxy-7a-methyl-1-oxooctahydro-1H-indene-4-carboxyl-CoA + Acetyl-CoA. 3-[(3aS,4S,5R,7aS)-5-Hydroxy-7a-methyl-1-oxooctahydro-1H-inden-4-yl]-3-oxopropanoyl-CoA + CoA <=> (3aS,4S,5R,7aS)-5-Hydroxy-7a-methyl-1-oxooctahydro-1H-indene-4-carboxyl-CoA + Acetyl-CoA (R13479, EC 2.3.1.16). Catalysed by acetyl-CoA acyltransferase: QLS71_011085.
  9-Carboxy-6-methyl-3,7-dioxononanoyl-CoA <=> 7-Carboxy-4-methyl-5-oxoheptanoyl-CoA. 9-Carboxy-6-methyl-3,7-dioxononanoyl-CoA + CoA <=> 7-Carboxy-4-methyl-5-oxoheptanoyl-CoA + Acetyl-CoA (R13483, EC 2.3.1.16). Catalysed by acetyl-CoA acyltransferase: QLS71_011085.

Other genes on the map:
  kduI (QLS71_012040): (GenBank) 5-dehydro-4-deoxy-D-glucuronate isomerase [K01815; EC 5.3.1.17]
  QLS71_002800: cupin domain-containing protein [K26933; EC 4.2.99.25]
  QLS71_014280: cupin domain-containing protein [K26933; EC 4.2.99.25]
  QLS71_012030: L-rhamnose mutarotase [K29028; EC 5.1.3.29]

Name of this pathway: Microbial metabolism in diverse environments - Mariniflexile litorale
KEGG pathway mlil01120

Modules complete in this genome:
  Pentose phosphate pathway, non-oxidative phase, fructose-6P => ribose-5P (M00007)
  Assimilatory sulfate reduction, sulfate => H2S (M00176)
  Galacturonate degradation, bacteria, galacturonate => pyruvate + glyceraldehyde-3P (M00631)
  Phosphate acetyltransferase-acetate kinase pathway, acetyl-CoA => acetate (M00579)
  CAM (Crassulacean acid metabolism), dark (M00168)
